Bile acid metabolism in Helicobacter pylori Hp H 28
Subsystem of AGORA2 Helicobacter pylori Hp H 28, a genome-scale metabolic model of Helicobacter pylori Hp H 28, version 2.01. It holds 3 reactions and 1 gene.
Reactions are grouped by the subsystem they have in other AGORA2 strains.

- 7alpha,12alpha-Dihydroxy-3-oxochol-4-enoate <=> H2O + 12alpha-Hydroxy-3-oxochola-4,6-dienoate in the cytoplasm. 7alpha,12alpha-dihydroxy-3-oxochol-4-enoate hydro-lyase, encoded by WP_000955657.1.
- Glycodeoxycholic Acid + H2O => deoxycholic acid + Glycine + H+ in the periplasm. Glycodeoxycholate hydrolysis by bile salt hydrolase (EC 3.5.1.24), periplasmatic, no gene assigned.
- H2O + Taurodeoxycholic acid => deoxycholic acid + Taurine in the periplasm. Taurodeoxycholate hydrolysis by bile salt hydrolase (EC 3.5.1.24), periplasmatic, no gene assigned.